Taurine and hypotaurine metabolism in Halopiger xanaduensis (strain DSM 18323 / JCM 14033 / SH-6)
Subsystem of Path2Models BMID000000141626, a genome-scale metabolic model of Halopiger xanaduensis (strain DSM 18323 / JCM 14033 / SH-6). It holds 2 reactions and 9 genes.
The model assigns no subsystems; reactions are grouped by the KEGG pathway of their KEGG reaction, so a group may be only a fragment of its pathway. Arrows are two-way because the pipeline did not curate directions.

- H2O + NAD(+) + L-glutamate ⇌ H(+) + NADH(2-) + NH4(+) + 2-oxoglutarate in the intracellular. L-glutamate:NAD+ oxidoreductase (deaminating) (EC 1.4.1.2, 1.4.1.3, 1.4.1.4), encoded by gdhB or gdhB or HALXA_RS09710 or HALXA_RS09615 or gltB or HALXA_RS15435 or HALXA_RS17435 or MetaCyc_GIXL_1426_MONOMER or MetaCyc_GIXL_2014_MONOMER. KEGG R00243.
- H2O + L-alanine zwitterion + NAD(+) ⇌ H(+) + NADH(2-) + NH4(+) + pyruvate in the intracellular. L-Alanine:NAD+ oxidoreductase (deaminating) (EC 1.4.1.1), encoded by HALXA_RS13205. KEGG R00396.